SRR9274929.asm1 (Gibbons-Lab/2021_microbiome_course_data): Nucleotide Salvage Pathway
Organism: an organism or community that the file does not name
88 reactions and 58 genes.
The model file names no subsystems; reactions are grouped by the subsystem or pathway that their identifiers have in BiGG, VMH, KEGG or MetaCyc, so a group may be only a fragment of its pathway.

reaction | equation | compartment | EC | gene rule | PMID
ADK1: Adenylate kinase | AMP + ATP ⇌ 2 ADP | cytosol | 2.7.4.3 | k141_1424_1 | -
ADK3: Adentylate kinase (GTP) | AMP + GTP ⇌ ADP + GDP | cytosol | 2.7.4.10, 2.7.4.4 | k141_1424_1 | -
ADNCYC: Adenylate cyclase | ATP → CAMP + Diphosphate | cytosol | 4.6.1.1 | k141_2526_13 | -
PDE1: 3',5'-cyclic-nucleotide phosphodiesterase | CAMP + H2O → AMP + H+ | cytosol | 3.1.4.17, 3.1.4.53 | - | -
ADNK1: Adenosine kinase | Adenosine + ATP → ADP + AMP + H+ | cytosol | 2.7.1.20, 2.7.1.74 | k141_1424_1 | -
ADPRDP: ADPribose diphosphatase | ADPribose + H2O → AMP + 2 H+ + Alpha-D-Ribose 5-phosphate | cytosol | 3.6.1.13 | k141_2481_52 or k141_2481_56 | -
AP4AS: Ap4A synthetase | 2 ATP + H+ → P1,P4-Bis(5'-adenosyl) tetraphosphate + Diphosphate | cytosol | 2.7.7 | k141_1079_6 or k141_1424_54 | -
AP4AH: Ap4A hydrolase | P1,P4-Bis(5'-adenosyl) tetraphosphate + H2O → 2 ADP + 2 H+ | cytosol | 3.6.1.41 | - | -
ATPHs: ATP amine hydrolysis (spontaneous) | ATP + H2O + H+ → ITP + Ammonium | cytosol | 3.5.4.17, 3.5.4.18 | none (spontaneous) | -
ADK4: Adentylate kinase (ITP) | AMP + ITP ⇌ ADP + IDP | cytosol | - | k141_1424_1 | -
NTPP9: Nucleoside triphosphate pyrophosphorylase (itp) | H2O + ITP → H+ + IMP + Diphosphate | cytosol | 3.6.1.-, 3.6.1.8, 3.6.1.9 | k141_1454_2 or k141_1811_21 or k141_2441_21 | -
CSND: Cytosine deaminase | Cytosine + H2O + H+ → Ammonium + Uracil | cytosol | 3.5.4.1 | k141_1634_40 or k141_748_6 | -
DURADx: Dihydrouracil dehydrogenase (NAD) | 5,6-dihydrouracil + NAD+ ⇌ H+ + NADH + Uracil | cytosol | 1.3.1.1 | k141_233_1 | -
PYNP2r: Pyrimidine-nucleoside phosphorylase (uracil) | Phosphate + Uridine ⇌ Alpha-D-Ribose 1-phosphate + Uracil | cytosol | 2.4.2.2, 2.4.2.3 | - | -
PUNP1: Purine-nucleoside phosphorylase (Adenosine) | Adenosine + Phosphate ⇌ Adenine + Alpha-D-Ribose 1-phosphate | cytosol | 2.4.2.1 | k141_1209_3 | -
ADPT: Adenine phosphoribosyltransferase | Adenine + 5-Phospho-alpha-D-ribose 1-diphosphate → AMP + Diphosphate | cytosol | 2.4.2.7, 2.4.2.8 | k141_1526_1 or k141_1652_8 or k141_243_2 | -
PUNP5: Purine-nucleoside phosphorylase (Inosine) | Inosine + Phosphate ⇌ Hypoxanthine + Alpha-D-Ribose 1-phosphate | cytosol | 2.4.2.1, 2.4.2.15 | - | -
HXAND: Hypoxanthine dehydrogenase | H2O + Hypoxanthine + NAD+ → H+ + NADH + Xanthine | cytosol | 1.17.1.4 | k141_863_1 | -
XAND: Xanthine dehydrogenase | H2O + NAD+ + Xanthine → H+ + NADH + Urate | cytosol | 1.17.1.4 | k141_863_1 | -
XPPT: Xanthine phosphoribosyltransferase | 5-Phospho-alpha-D-ribose 1-diphosphate + Xanthine → Diphosphate + Xanthosine 5'-phosphate | cytosol | 2.4.2.22, 2.4.2.8 | k141_1526_1 or k141_2526_27 or k141_431_9 | -
HXPRT: Hypoxanthine phosphoribosyltransferase (Hypoxanthine) | Hypoxanthine + 5-Phospho-alpha-D-ribose 1-diphosphate → IMP + Diphosphate | cytosol | 2.4.2.8 | k141_1526_1 or k141_431_9 | -
PUNP6: Purine-nucleoside phosphorylase (Deoxyinosine) | Deoxyinosine + Phosphate ⇌ 2-Deoxy-D-ribose 1-phosphate + Hypoxanthine | cytosol | 2.4.2.1, 2.4.2.4 | - | -
PUNP4: Purine-nucleoside phosphorylase (Deoxyguanosine) | Deoxyguanosine + Phosphate ⇌ 2-Deoxy-D-ribose 1-phosphate + Guanine | cytosol | 2.4.2.1, 2.4.2.4 | - | -
TMDPP: Thymidine phosphorylase | Phosphate + Thymidine ⇌ 2-Deoxy-D-ribose 1-phosphate + Thymine | cytosol | 2.4.2.2, 2.4.2.4 | - | -
GUAD: Guanine deaminase | Guanine + H2O + H+ → Ammonium + Xanthine | cytosol | 3.5.4.3 | k141_2180_1 or k141_748_6 | -
GUAPRT: Guanine phosphoribosyltransferase | Guanine + 5-Phospho-alpha-D-ribose 1-diphosphate → GMP + Diphosphate | cytosol | 2.4.2.22, 2.4.2.7, 2.4.2.8 | k141_1526_1 or k141_1652_8 or k141_243_2 or k141_431_9 | -
GK1: Guanylate kinase (GMP:ATP) | ATP + GMP ⇌ ADP + GDP | cytosol | 2.7.4.8 | k141_2522_60 | -
UPPRT: Uracil phosphoribosyltransferase | 5-Phospho-alpha-D-ribose 1-diphosphate + Uracil → Diphosphate + UMP | cytosol | 2.4.2.9 | k141_692_18 | -
UMPK: UMP kinase | ATP + UMP ⇌ ADP + UDP | cytosol | 2.7.4.14, 2.7.4.22, 2.7.4.4 | k141_1025_3 or k141_460_16 or (k141_1025_3 and k141_460_16) | -
CYTK1: Cytidylate kinase (CMP) | ATP + CMP ⇌ ADP + CDP | cytosol | 2.7.4.14, 2.7.4.25 | k141_1025_3 | -
NDPK3: Nucleoside-diphosphate kinase (ATP:CDP) | ATP + CDP ⇌ ADP + CTP | cytosol | 2.7.4.6 | k141_1424_1 | -
NTP5: Nucleoside-triphosphatase (CTP) | CTP + H2O → CDP + H+ + Phosphate | cytosol | 3.6.1.15, 3.6.1.5 | k141_1454_2 or k141_1811_22 | -
PYK4: Pyruvate kinase(4) | CDP + H+ + Phosphoenolpyruvate → CTP + Pyruvate | cytosol | 2.7.1.40 | k141_2481_51 | -
NTPP4: Nucleoside triphosphate pyrophosphorylase (ctp) | CTP + H2O → CMP + H+ + Diphosphate | cytosol | 3.6.1.65, 3.6.1.8, 3.6.1.9 | k141_1195_58 or k141_1413_79 | -
RNTR3: Ribonucleoside triphosphate reductase  CTP | CTP + Reduced thioredoxin → DCTP + H2O + Oxidized thioredoxin | cytosol | 1.17.4.2 | k141_1257_4 or k141_1849_38 or k141_2130_1 or (k141_1257_3 and k141_1257_4) | -
DCTPD: DCTP deaminase | DCTP + H2O + H+ → DUTP + Ammonium | cytosol | 3.5.4.13 | k141_748_2 | -
DUTPDP: DUTP diphosphatase | DUTP + H2O → DUMP + H+ + Diphosphate | cytosol | 3.6.1.-, 3.6.1.23, 3.6.1.9 | k141_1811_21 or k141_2441_21 or k141_422_14 | -
TMDS: Thymidylate synthase | DUMP + 5,10-Methylenetetrahydrofolate → 7,8-Dihydrofolate + DTMP | cytosol | 2.1.1.45 | k141_1424_66 | -
DTMPK: DTMP kinase | ATP + DTMP ⇌ ADP + DTDP | cytosol | 2.7.4.12, 2.7.4.13, 2.7.4.9 | k141_1985_70 | -
NDPK4: Nucleoside-diphosphate kinase (ATP:dTDP) | ATP + DTDP ⇌ ADP + DTTP | cytosol | 2.7.4.6 | k141_1424_1 | -
URIDK2r: Uridylate kinase (dUMP) | ATP + DUMP ⇌ ADP + DUDP | cytosol | 2.7.4.13, 2.7.4.4, 2.7.4.9 | k141_1025_3 or k141_1985_70 or k141_460_16 | -
NDPK6: Nucleoside-diphosphate kinase (ATP:dUDP) | ATP + DUDP ⇌ ADP + DUTP | cytosol | 2.7.4.6 | k141_1424_1 | -
NDPK7: Nucleoside-diphosphate kinase (ATP:dCDP) | ATP + DCDP ⇌ ADP + DCTP | cytosol | 2.7.4.6 | k141_1424_1 | -
NTPP3: Nucleoside triphosphate pyrophosphorylase (dctp) | DCTP + H2O → DCMP + H+ + Diphosphate | cytosol | 3.6.1.12, 3.6.1.65, 3.6.1.9 | k141_1195_58 or k141_1413_79 | -
CYTK2: Cytidylate kinase (dCMP) | ATP + DCMP ⇌ ADP + DCDP | cytosol | 2.7.4.13, 2.7.4.14, 2.7.4.25 | k141_1025_3 | -
RNTR3c: Ribonucleoside-triphosphate reductase (CTP) (flavodoxin) | CTP + Flavodoxin (reduced) - obsolete → DCTP + Flavodoxin (oxidized) - obsolete + H2O | cytosol | - | k141_1257_4 or (k141_1257_3 and k141_1257_4) or (k141_1257_4 and k141_1614_2) | -
RNDR3: Ribonucleoside-diphosphate reductase (CDP) | CDP + Reduced thioredoxin → DCDP + H2O + Oxidized thioredoxin | cytosol | 1.17.4.1 | k141_1481_12 or k141_1849_38 or k141_2130_1 or (k141_1481_10 and k141_1481_12) or (k141_1481_10 and k141_1481_12 and k141_1481_13) | -
RNDR3b: Ribonucleoside-diphosphate reductase (CDP) (glutaredoxin) | CDP + Glutaredoxin (reduced) → DCDP + Glutaredoxin (oxidized) + H2O | cytosol | - | k141_1481_10 and k141_1481_12 | -
DADK: Deoxyadenylate kinase | ATP + DAMP ⇌ ADP + DADP | cytosol | 2.7.4.11, 2.7.4.13, 2.7.4.3 | k141_1424_1 | -
NDPK8: Nucleoside-diphosphate kinase (ATP:dADP) | ATP + DADP ⇌ ADP + DATP | cytosol | 2.7.4.6 | k141_1424_1 | -
DATPHs: DATP amine hydrolysis (spontaneous) | DATP + H2O + H+ → DITP(4-) + Ammonium | cytosol | - | none (spontaneous) | -
NTPP10: Nucleoside triphosphate pyrophosphorylase (ditp) | DITP(4-) + H2O → DIMP C10H12N4O7P + H+ + Diphosphate | cytosol | 3.6.1.-, 3.6.1.66 | k141_1454_2 or k141_1811_21 or k141_2441_21 | -
NTD12: 5'-nucleotidase (dIMP) | DIMP C10H12N4O7P + H2O → Deoxyinosine + Phosphate | cytosol | - | - | -
DGUNC: Diguanylate cyclase | 2 GTP → Cyclic diguanosine monophosphate + 2 Diphosphate | cytosol | - | k141_1357_1 or k141_1485_1 or k141_1634_58 or k141_1634_64 or k141_1699_1 or k141_1811_63 or k141_2101_2 or k141_675_1 | -
GTPH1: GTP diphosphohydrolase | GTP + 2 H2O → GMP + 2 H+ + 2 Phosphate | cytosol | 3.6.1.5 | k141_422_15 | -
GTPHs: GTP amine hydrolysis (spontaneous) | GTP + H2O + H+ → Ammonium + XTP | cytosol | - | none (spontaneous) | -
NTPP11: Nucleoside triphosphate pyrophosphorylase (xtp) | H2O + XTP → H+ + Diphosphate + Xanthosine 5'-phosphate | cytosol | 3.6.1.-, 3.6.1.66 | k141_1454_2 or k141_1811_21 or k141_2441_21 | -
GUACYC: Guanylate cyclase | GTP → 3',5'-Cyclic GMP + Diphosphate | cytosol | 4.6.1.1, 4.6.1.2 | k141_1719_1 or k141_2101_2 or k141_675_1 | -
PDE4: 3',5'-cyclic-nucleotide phosphodiesterase | 3',5'-Cyclic GMP + H2O → GMP + H+ | cytosol | 3.1.4.17, 3.1.4.35 | k141_1357_1 or k141_2101_2 | -
INSH: Inosine hydrolase | H2O + Inosine → Hypoxanthine + D-Ribose | cytosol | 3.2.2.1, 3.2.2.2, 3.2.2.8 | k141_1327_17 or k141_1811_55 | -
LDGUNPD: Linear diguanylate phosphodiesterase | 5-Phosphoguanylyl(3->5)guanosine + H2O → 2 GMP + H+ | cytosol | - | k141_2101_2 | -
NDPK1: Nucleoside-diphosphate kinase (ATP:GDP) | ATP + GDP ⇌ ADP + GTP | cytosol | 2.7.4.6 | k141_1424_1 | -
NDPK2: Nucleoside-diphosphate kinase (ATP:UDP) | ATP + UDP ⇌ ADP + UTP | cytosol | 2.7.4.6 | k141_1424_1 | -
NTPP8: Nucleoside triphosphate pyrophosphorylase (utp) | H2O + UTP → H+ + Diphosphate + UMP | cytosol | 3.6.1.8, 3.6.1.9 | k141_1811_21 or k141_2441_21 | -
RNTR4: Ribonucleoside triphosphate reductase  UTP | Reduced thioredoxin + UTP → DUTP + H2O + Oxidized thioredoxin | cytosol | 1.17.4.2 | k141_1257_4 or k141_1849_38 or k141_2130_1 or (k141_1257_3 and k141_1257_4) | -
RNTR4c: Ribonucleoside-triphosphate reductase (UTP) (flavodoxin) | Flavodoxin (reduced) - obsolete + UTP → DUTP + Flavodoxin (oxidized) - obsolete + H2O | cytosol | - | k141_1257_4 or (k141_1257_3 and k141_1257_4) or (k141_1257_4 and k141_1614_2) | -
NNATr: Nicotinate-nucleotide adenylyltransferase | ATP + H+ + Nicotinate D-ribonucleotide ⇌ Deamino-NAD+ + Diphosphate | cytosol | 2.7.7.1, 2.7.7.18 | k141_2481_11 | -
NTP3: Nucleoside-triphosphatase (GTP) | GTP + H2O → GDP + H+ + Phosphate | cytosol | 3.6.1.15, 3.6.1.5, 3.6.5.1, 3.6.5.2, 3.6.5.3, 3.6.5.4, 3.6.5.5, 3.6.5.6 | k141_1424_15 or k141_1454_2 or k141_482_2 or k141_594_14 or (k141_1454_2 and k141_594_13 and k141_594_14) | -
NTPP2: Nucleoside triphosphate pyrophosphorylase (gtp) | GTP + H2O → GMP + H+ + Diphosphate | cytosol | 3.6.1.-, 3.6.1.8, 3.6.1.9 | k141_1195_58 or k141_1481_12 or k141_1811_21 or k141_2441_21 | -
NTPTP2: Nucleoside triphosphate tripolyhydrolase | GTP + H2O → Guanosine + Inorganic triphosphate | cytosol | - | k141_1038_3 | -
PYK2: Pyruvate kinase(2) | H+ + Phosphoenolpyruvate + UDP → Pyruvate + UTP | cytosol | 2.7.1.40 | k141_2481_51 | -
PYK3: Pyruvate kinase(3) | GDP + H+ + Phosphoenolpyruvate → GTP + Pyruvate | cytosol | 2.7.1.40 | k141_2481_51 | -
RNDR1: Ribonucleoside-diphosphate reductase (ADP) | ADP + Reduced thioredoxin → DADP + H2O + Oxidized thioredoxin | cytosol | 1.17.4.1 | k141_1481_12 or k141_1849_38 or k141_2130_1 or (k141_1481_10 and k141_1481_12) or (k141_1481_10 and k141_1481_12 and k141_1481_13) | -
RNDR1b: Ribonucleoside-diphosphate reductase (ADP) (glutaredoxin) | ADP + Glutaredoxin (reduced) → DADP + Glutaredoxin (oxidized) + H2O | cytosol | - | k141_1481_10 and k141_1481_12 | -
RNDR2: Ribonucleoside-diphosphate reductase (GDP) | GDP + Reduced thioredoxin → DGDP + H2O + Oxidized thioredoxin | cytosol | 1.17.4.1 | k141_1481_12 or k141_1849_38 or k141_2130_1 or (k141_1481_10 and k141_1481_12) or (k141_1481_10 and k141_1481_12 and k141_1481_13) | -
DGK1: Deoxyguanylate kinase (dGMP:ATP) | ATP + DGMP ⇌ ADP + DGDP | cytosol | 2.7.4.12, 2.7.4.13, 2.7.4.8 | k141_2522_60 | -
NDPK5: Nucleoside-diphosphate kinase (ATP:dGDP) | ATP + DGDP ⇌ ADP + DGTP | cytosol | 2.7.4.6 | k141_1424_1 | -
NTPP1: Nucleoside triphosphate pyrophosphorylase (dgtp) | DGTP + H2O → DGMP + H+ + Diphosphate | cytosol | 3.6.1.-, 3.6.1.19, 3.6.1.9 | k141_1195_58 or k141_1811_21 or k141_2441_21 | -
NTPTP1: Nucleoside triphosphate tripolyhydrolase | DGTP + H2O → Deoxyguanosine + Inorganic triphosphate | cytosol | 3.1.5.1 | k141_1038_3 | -
RNDR2b: Ribonucleoside-diphosphate reductase (GDP) (glutaredoxin) | GDP + Glutaredoxin (reduced) → DGDP + Glutaredoxin (oxidized) + H2O | cytosol | - | k141_1481_10 and k141_1481_12 | -
RNDR4: Ribonucleoside-diphosphate reductase (UDP) | Reduced thioredoxin + UDP → DUDP + H2O + Oxidized thioredoxin | cytosol | 1.17.4.1 | k141_1481_12 or k141_1849_38 or k141_2130_1 or (k141_1481_10 and k141_1481_12) or (k141_1481_10 and k141_1481_12 and k141_1481_13) | -
RNDR4b: Ribonucleoside-diphosphate reductase (UDP) (glutaredoxin) | Glutaredoxin (reduced) + UDP → DUDP + Glutaredoxin (oxidized) + H2O | cytosol | - | k141_1481_10 and k141_1481_12 | -
RNTR1: Ribonucleoside triphosphate reductase  ATP | ATP + Reduced thioredoxin → DATP + H2O + Oxidized thioredoxin | cytosol | 1.17.4.2 | k141_1257_4 or k141_1849_38 or k141_2130_1 or (k141_1257_3 and k141_1257_4) | -
RNTR1c: Ribonucleoside-triphosphate reductase (ATP) (flavodoxin) | ATP + Flavodoxin (reduced) - obsolete → DATP + Flavodoxin (oxidized) - obsolete + H2O | cytosol | - | k141_1257_4 or (k141_1257_3 and k141_1257_4) or (k141_1257_4 and k141_1614_2) | -
RNTR2: Ribonucleoside triphosphate reductase  GTP | GTP + Reduced thioredoxin → DGTP + H2O + Oxidized thioredoxin | cytosol | 1.17.4.2 | k141_1257_4 or k141_1849_38 or k141_2130_1 or (k141_1257_3 and k141_1257_4) | -
RNTR2c: Ribonucleoside-triphosphate reductase (GTP) (flavodoxin) | Flavodoxin (reduced) - obsolete + GTP → DGTP + Flavodoxin (oxidized) - obsolete + H2O | cytosol | - | k141_1257_4 or (k141_1257_3 and k141_1257_4) or (k141_1257_4 and k141_1614_2) | -
TMDK1: Thymidine kinase (ATP:thymidine) | ATP + Thymidine → ADP + DTMP + H+ | cytosol | 2.7.1.145, 2.7.1.21 | k141_1985_70 | -
XTSNH: Xanthosine hydrolase | H2O + Xanthosine → D-Ribose + Xanthine | cytosol | 3.2.2.1 | k141_1327_17 | -